EMBL GEMs Mycoplasma columbinum ATCC 29257: Transport, Outer Membrane
Organism: Mycoplasma columbinum ATCC 29257
4 reactions.
The model file names no subsystems; reactions are grouped by the subsystem or pathway that their identifiers have in BiGG, VMH, KEGG or MetaCyc, so a group may be only a fragment of its pathway.

1. Fatty acid (dodecanoate) transport via facilitated irreversible diffusion (extracellular to periplasm)
   Dodecanoate (n-C12:0) [extracellular space] => Dodecanoate (n-C12:0) [periplasm]

2. Fe-enterobactin transport via ton system (extracellular)
   Fe-enterobactin [extracellular space] + H+ [periplasm] => H+ [cytosol] + Fe-enterobactin [periplasm]

3. Inosine transport via diffusion (extracellular to periplasm)
   Inosine [extracellular space] <=> Inosine [periplasm]

4. Salmochelin S4 Fe III transport via ton system extracellular
   H+ [periplasm] + Salmochelin-S4-Fe-III [extracellular space] => H+ [cytosol] + Salmochelin-S4-Fe-III [periplasm]